Path2Models BMID000000140409: Retinol metabolism
Organism: Shewanella oneidensis (strain MR-1)
2 reactions and 3 genes.
The model assigns no subsystems; reactions are grouped by the KEGG pathway of their KEGG reaction, so a group may be only a fragment of its pathway. Arrows are two-way because the pipeline did not curate directions.

reaction | equation | compartment | EC | gene rule | PMID
retinol:NAD+ oxidoreductase | H(+) + NADH(2-) + retinal ⇌ all-trans-retinol + NAD(+) | intracellular | 1.1.1.1, 1.1.1.105 | SO_2054 or SO_A0161 or SO_A0164 | -
retinol: NADP+ oxidoreductase | H(+) + retinal + NADPH ⇌ all-trans-retinol + NADP(+) | intracellular | 1.1.1.-, 1.1.1.105, 1.1.1.300 | SO_2054 or SO_A0161 or SO_A0164 | -